Exchange and demand reactions in Achromobacter xylosoxidans
Subsystem of Achromobacter xylosoxidans GCA_000508285.1 (cristalzucsd/Achromobacter_xylosoxidans), a genome-scale metabolic model of Achromobacter xylosoxidans. It holds 356 reactions.

Boundary reactions, extracellular, both ways: Phosphate; CO2; Iron (Fe3+); H+; Manganese; Succinate; Fe2+; Zinc; Magnesium; Calcium; Nickel; Copper; Selenate; Co2+; H2O; Molybdate; Sulfate; Ammonium; Potassium; Sodium; Chloride; O2; Tungstate; Selenite.
Boundary reactions, extracellular, leaves the system: L-Methionine; L-Methionine Sulfoxide; N-Acetyl-D-glucosamine; Cellobiose; L-Carnitine; Hypoxanthine; L-Isoleucine; Choline; L-Lactate; L-Leucine; D-Gluconate; Nitrate; Ornithine; L-Glutamine; L-Proline; Glycerol; D-Mannose; Adenine; 4-Aminobutanoate; Acetate; 2-Oxoglutarate; L-Alanine; L-Arginine; L-Aspartate; Pyruvate; Thymidine; D-Ribose; L-Tyrosine; Cytidine; Deoxycytidine; Fumarate; D-Sorbitol; L-Glutamate; Guanine; Biotin; Putrescine; Spermidine; Thymine; Xanthosine; D-Glucose; Allantoin; Uracil; L-Valine; Xanthine; Deoxyguanosine; L-Arabinose; D-Fructose; D-Galactose; D-Xylose; Deoxyuridine; Formate; Glycine; Hydrogen; L-Lysine; L-Serine; Thiamin; L-Tryptophan; Deoxyinosine; FMN; Oxidized glutathione; Trimethylamine N-oxide; Acetaldehyde; Melibiose; Sucrose; Trehalose; Hexadecenoate (n-C16:1); D-Lactate; Tetradecenoate (n-C14:1); Hydrogen sulfide; Reduced glutathione; Meso-2,6-Diaminoheptanedioate; N-Acetylneuraminate; AMP; Dihydroxyacetone; L-Fucose; D-Methionine; L-tartrate; Taurine; Maltopentaose; D-Glyceraldehyde; D-Glucuronate; NMN; Urea; D-Fructose 6-phosphate; L-Rhamnose; Tetradecanoate (n-C14:0); Glycolate; D-Glucose 6-phosphate; 2-Dehydro-3-deoxy-D-gluconate; S-Methyl-L-methionine; D-Galactarate; L-Idonate; Indole; 3-hydroxycinnamic acid; Acetoacetate; N-Acetyl-D-mannosamine; D-Galacturonate; Adenosine; Inosine; Glycerol 3-phosphate; Butyrate (n-C4:0); Lactose; Octadecanoate (n-C18:0); Cob(I)alamin; Nicotinate; Deoxyadenosine; D-Serine; D-Glucosamine 6-phosphate; 1,5-Diaminopentane; Octadecenoate (n-C18:1); Cyanate; D-Galactonate; Glycine betaine; Sulfite; L-Ascorbate; Beta-Alanine; Agmatine; Myo-Inositol hexakisphosphate; Phosphonate; Hexanoate (n-C6:0); L-Lyxose; N-Acetylmuramate; Decanoate (n-C10:0); D-Allose; Octanoate (n-C8:0); Gamma-butyrobetaine; L-Xylulose; GDP; GTP; Trimethylamine; D-Fructuronate; Maltotriose; Cobinamide; Aerobactin; Coprogen; Methane; Adenosylcobalamin; Propionate (n-C3:0); Nitric oxide; Flavin adenine dinucleotide oxidized; Methanol; Fe(III)dicitrate; Fe(III)hydroxamate; Ferrichrome; Fe-enterobactin; Generic ferrioxamine-Fe-III; 3 AMP; Guanosine 3 phosphate; 3 UMP; (R)-Glycerate.
Boundary reactions, extracellular, leaves the system: (enterobacterial common antigen)x4 core oligosaccharide lipid A; D-Malate; Mercury charged 2; Protoheme; Methanesulfonate; 2',3'-Cyclic AMP; 2',3'-Cyclic GMP; 2',3'-Cyclic UMP; Sulfoacetate; Butanesulfonate; Ethanesulfonate; Tyramine; IMP; Fe(III)hydoxamate, unloaded; 2,3-diaminopropionate; Cadmium; Enterochelin; Ferrichrome minus Fe(III); Cys Gly; N,N'-diacetylchitobiose; GMP; Hydrogen peroxide; UMP; Pyridoxamine; Fructoselysine; Phosphoethanolamine KDO(2)-lipid (A); Hepta-acylated core oligosaccharide lipid A (E. coli); Ethanolamine; Hexadecanoate (n-C16:0); D-Glucarate; D-Alanine; D-Mannitol; Maltose; (R)-Pantothenate; L-Asparagine; Citrate; L-Malate; D-Glucosamine; Myo-Inositol; L-Phenylalanine; L-Threonine; Uridine; Dodecanoate (n-C12:0); Alpha-D-Ribose 5-phosphate; Glycerol 2-phosphate; Hepta-acylated KDO(2)-lipid (A); CMP; Maltohexaose; Cytosine; Ethanol; Sn-Glycero-3-phosphoethanolamine; Phenylacetaldehyde; L-Histidine; Dimethyl sulfoxide; (S)-Propane-1,2-diol; Phenylpropanoate; N-Acetyl-D-glucosamine 1-phosphate; Galactitol; D-Glucuronate 1-phosphate; L-Threonine O-3-phosphate; Formaldehyde; Pyridoxine; N-Acetyl-D-galactosamine; Sulfur dioxide; Dimethyl sulfide; N-Acetyl-D-galactosamine 1-phosphate; Hydrogen cyanide; Phosphotyrosine; UDP-N-acetyl-D-glucosamine; UDP-N-acetyl-D-galactosamine; UDPglucose; UDPgalactose; UDP-D-glucuronate; 1,4-alpha-D-glucan; O-Phospho-L-serine; Xanthosine 5'-phosphate; DAMP; DIMP C10H12N4O7P; Isethionic acid; Arsenite; Thiocyanate; Ferric 2,3-dihydroxybenzoylserine; Ferroxamine minus Fe(3); Sn-Glycero-3-phosphocholine; Glycerophosphoglycerol; Sn-Glycero-3-phospho-1-inositol; Glycerophosphoserine; Phenethylamine; 3,4-Dihydroxyphenylacetaldehyde; L-Cysteine; Guanosine; Orotate; 2(alpha-D-Mannosyl)-D-glycerate; L-methionine-R-sulfoxide; DGMP; 4-Hydroxyphenylacetaldehyde; 3-(3-hydroxy-phenyl)propionate; D-Mannose 6-phosphate; Thiosulfate; Nitrous oxide; Maltotetraose; D-Alanyl-D-alanine; DTMP; Lipoate; Pyridoxal; D-Glucose 1-phosphate; L-Prolinylglycine; Beta D-Galactose; DUMP; (R)-Propane-1,2-diol; Superoxide anion; Alpha-D-Galactose 1-phosphate; DCMP; 2',3'-Cyclic CMP; 3 CMP; Urate; Shikimate; Coprogen unloaded (no Fe(III)); Silver; D-Cysteine; O-Acetyl-L-serine; Cu+; Aerobactin minus Fe3; Dopamine; D-tartrate; L-Galactonate; L-Homoserine; D-Carnitine; L-alanine-D-glutamate-meso-2,6-diaminoheptanedioate-D-alanine; 5-Dehydro-D-gluconate; L-alanine-D-glutamate-meso-2,6-diaminoheptanedioate; Psicoselysine; N-Acetyl-D-glucosamine(anhydrous)N-Acetylmuramic acid; Propanal; L-alanine-D-glutamate; 5-Methylthio-D-ribose; L-alanine-L-glutamate; Tetracycline; Minocycline; Arbutin; D-Xylonate; (2R,4S)-2-methyl-2,3,3,4-tetrahydroxytetrahydrofuran; Doxorubicin; 2,3-Dihydroxypropane-1-sulfonate; Cesium ion; Fusidic acid; Methylphosphonic acid; Chloramphenicol; Novobiocin; 2 Deoxy D glucose.
Boundary reactions, extracellular, leaves the system: Sulphoquinovose; 4-aminobenzoyl-glutamate; Rifampin; 1-O-methyl-Beta-D-glucuronate; Quinate; 3-Hydroxypropanoate; 2-Oxobutanoate; Glyoxylate; Glycogen; Gamma-glutamyl-gamma aminobutyric acid; 4-Hydroxybenzoate; Oxalate; N-Acetyl-L-glutamate; D-Glutamate; L-Citrulline; Hydroxylamine; Gly asp L; Gly glu L; L alanylglycine; Gly pro L; Ala L asp L; Ala Gln; Ala L glu L; Ala His; Ala Leu; Ala L Thr L; Gly asn L; Gly Gln; Gly Met; Met L ala L.
Boundary reactions, cytoplasm, leaves the system: Uracil.
Boundary reactions, extracellular, closed by default: Nitrite.